Cardiolipin Biosynthesis CL(20:2(11Z,14Z)/20:3(11Z,14Z,17Z)/16:1(9Z)/20:2(11Z,14Z)) (SMP0248441)

Organism: Homo sapiens
Category: Metabolite Pathway / Metabolic

Summary:
Cardiolipin (CL) is an important component of the inner mitochondrial membrane where it constitutes about 20% of the total lipid composition. It is essential for the optimal function of numerous enzymes that are involved in mitochondrial energy metabolism (Wikipedia). Cardiolipin biosynthesis occurs mainly in the mitochondria, but there also exists an alternative synthesis route for CDP-diacylglycerol that takes place in the endoplasmic reticulum. This second route may supplement this pathway. All membrane-localized enzymes are coloured dark green in the image. First, dihydroxyacetone phosphate (or glycerone phosphate) from glycolysis is used by the cytosolic enzyme glycerol-3-phosphate dehydrogenase [NAD(+)] to synthesize sn-glycerol 3-phosphate. Second, the mitochondrial outer membrane enzyme glycerol-3-phosphate acyltransferase esterifies an acyl-group to the sn-1 position of sn-glycerol 3-phosphate to form 1-acyl-sn-glycerol 3-phosphate (lysophosphatidic acid or LPA). Third, the enzyme 1-acyl-sn-glycerol-3-phosphate acyltransferase converts LPA into phosphatidic acid (PA or 1,2-diacyl-sn-glycerol 3-phosphate) by esterifying an acyl-group to the sn-2 position of the glycerol backbone. PA is then transferred to the inner mitochondrial membrane to continue cardiolipin synthesis. Fourth, magnesium-dependent phosphatidate cytidylyltransferase catalyzes the conversion of PA into CDP-diacylglycerol. Fifth, CDP-diacylglycerol--glycerol-3-phosphate 3-phosphatidyltransferase synthesizes phosphatidylglycerophosphate (PGP). Sixth, phosphatidylglycerophosphatase and protein-tyrosine phosphatase dephosphorylates PGP to form phosphatidylglycerol (PG). Last, cardiolipin synthase catalyzes the synthesis of cardiolipin by transferring a phosphatidyl group from a second CDP-diacylglycerol to PG. It requires a divalent metal cation cofactor.

Proteins:
Glycerol-3-phosphate dehydrogenase [NAD(+)], cytoplasmic (GPD1, P21695); 1-Acyl-sn-glycerol-3-phosphate acyltransferase epsilon (AGPAT5, Q9NUQ2); Phosphatidate cytidylyltransferase 2 (CDS2, O95674); CDP-diacylglycerol--glycerol-3-phosphate 3-phosphatidyltransferase, mitochondrial (PGS1, Q32NB8); Phosphatidylglycerophosphatase and protein-tyrosine phosphatase 1 (PTPMT1, Q8WUK0); Cardiolipin synthase (CRLS1, Q9UJA2); Glycerol-3-phosphate acyltransferase

Genes in the diagram:
GPAM

Metabolites:
Coenzyme A; Cytidine monophosphate; Cytidine triphosphate; Dihydroxyacetone phosphate; Eicosadienoyl-CoA; Eicosatrienoyl-CoA; Glycerol 3-phosphate; Hydrogen Ion; LysoPA(20:2(11Z,14Z)/0:0); NAD; NADH; PG(16:0/16:0); Phosphate; Pyrophosphate; Water

Reactions among these elements:
1. Dihydroxyacetone phosphate + NADH => Glycerol 3-phosphate + NAD; enzyme: Glycerol-3-phosphate dehydrogenase [NAD(+)], cytoplasmic (GPD1)
2. Eicosadienoyl-CoA + Glycerol 3-phosphate => Coenzyme A + LysoPA(20:2(11Z,14Z)/0:0); enzyme: Glycerol-3-phosphate acyltransferase (GPAM)

References:
PMID 16678169, PMID 21173190, PMID 22409430, PMID 16460752, PMID 24549054, PMID 7772607, PMID 14702039, PMID 17974005